A KEGG organism pathway
Organism: Flavobacterium sp. CLA17 (Prokaryotes > Bacteria > Bacteroidota > Flavobacterium)
Projected from a reference pathway through KEGG orthologs, so not all of it need apply to this organism.
Only part of this genome's gene assignments is listed here.

[Genes]
* secA (HAV12_006000): preprotein translocase subunit SecA [K03070; EC 7.4.2.8]
* secE (HAV12_018860): preprotein translocase subunit SecE [K03073]
* secG (HAV12_019685): preprotein translocase subunit SecG [K03075]
* secY (HAV12_004010): preprotein translocase subunit SecY [K03076]
* ffh (HAV12_004650): signal recognition particle subunit SRP54 [K03106; EC 3.6.5.4]
* ftsY (HAV12_006115): fused signal recognition particle receptor [K03110]
* HAV12_019995: twin-arginine translocase TatA/TatE family subunit [K03116]
* tatC (HAV12_004455): sec-independent protein translocase protein TatC [K03118]
* yajC (HAV12_017785): preprotein translocase subunit YajC [K03210]
* yidC (HAV12_016930): YidC/Oxa1 family membrane protein insertase [K03217]
* secDF (HAV12_017480): SecD/SecF fusion protein [K12257]

This pathway is Bacterial secretion system - Flavobacterium sp. CLA17.
KEGG pathway flav03070
Class: Environmental Information Processing > Membrane transport
